One subsystem of CL_bin_14_pep (JianfengLiu1/Biohydrogen_GEMs_iMeta), a genome-scale metabolic model of an organism or community that the file does not name: 61 reactions and 56 genes.
The model file names no subsystems; reactions are grouped by the subsystem or pathway that their identifiers have in BiGG, VMH, KEGG or MetaCyc, so a group may be only a fragment of its pathway.

1. 1,2 diacylglycerol transport via flipping (periplasm to cytoplasm, n-C16:0)
   1,2-Diacyl-sn-glycerol (dihexadecanoyl, n-C16:0) [periplasm] -> 1,2-Diacyl-sn-glycerol (dihexadecanoyl, n-C16:0) [cytosol]

2. 2-Acyl-sn-glycero-3-phosphoethanolamine (n-C14:1) transporter via facilitated diffusion (periplasm)
   2-Acyl-sn-glycero-3-phosphoethanolamine (n-C14:1) [periplasm] -> 2-Acyl-sn-glycero-3-phosphoethanolamine (n-C14:1) [cytosol]

3. 2-Acyl-sn-glycero-3-phosphoglycerol (n-C16:0) transporter via facilitated diffusion (periplasm)
   2-Acyl-sn-glycero-3-phosphoglycerol (n-C16:0) [periplasm] -> 2-Acyl-sn-glycero-3-phosphoglycerol (n-C16:0) [cytosol]

4. D-alanyl-D-alanine (DalaDala) transport via ABC system (periplasm)
   D-Alanyl-D-alanine [periplasm] + ATP [cytosol] + H2O [cytosol] -> ADP [cytosol] + D-Alanyl-D-alanine [cytosol] + H+ [cytosol] + Phosphate [cytosol]
   Genes: CL_bin_14_GM000241 or (CL_bin_14_GM000241 and CL_bin_14_GM001711) or (CL_bin_14_GM000109 and CL_bin_14_GM000110 and CL_bin_14_GM000224 and CL_bin_14_GM001263) or (CL_bin_14_GM000109 and CL_bin_14_GM000110 and CL_bin_14_GM000224 and CL_bin_14_GM001380) or (CL_bin_14_GM000109 and CL_bin_14_GM000224 and CL_bin_14_GM001003 and CL_bin_14_GM001153) or (CL_bin_14_GM000110 and CL_bin_14_GM000224 and CL_bin_14_GM000990 and CL_bin_14_GM001263) or (CL_bin_14_GM000110 and CL_bin_14_GM000224 and CL_bin_14_GM000990 and CL_bin_14_GM001380) or (CL_bin_14_GM000109 and CL_bin_14_GM000224 and CL_bin_14_GM001003 and CL_bin_14_GM001153 and CL_bin_14_GM001380)

5. Cadmium (Cd+2) transport out via proton antiport (periplasm)
   Cadmium [cytosol] + H+ [periplasm] + Potassium [periplasm] -> Cadmium [periplasm] + H+ [cytosol] + Potassium [cytosol]
   Genes: CL_bin_14_GM001387

6. L-Cysteinylglycine (Cys-Gly) transport via ABC system (periplasm)
   ATP [cytosol] + Cys Gly [periplasm] + H2O [cytosol] -> ADP [cytosol] + Cys Gly [cytosol] + H+ [cytosol] + Phosphate [cytosol]
   Genes: (CL_bin_14_GM000109 and CL_bin_14_GM000110 and CL_bin_14_GM000224 and CL_bin_14_GM001263) or (CL_bin_14_GM000109 and CL_bin_14_GM000110 and CL_bin_14_GM000224 and CL_bin_14_GM001380) or (CL_bin_14_GM000109 and CL_bin_14_GM000224 and CL_bin_14_GM001003 and CL_bin_14_GM001153) or (CL_bin_14_GM000110 and CL_bin_14_GM000224 and CL_bin_14_GM000990 and CL_bin_14_GM001263) or (CL_bin_14_GM000110 and CL_bin_14_GM000224 and CL_bin_14_GM000990 and CL_bin_14_GM001380) or (CL_bin_14_GM000109 and CL_bin_14_GM000224 and CL_bin_14_GM001003 and CL_bin_14_GM001153 and CL_bin_14_GM001380)

7. CO2 transporter via diffusion (periplasm)
   CO2 [periplasm] <-> CO2 [cytosol]
   Genes: none (spontaneous)

8. Cobalt transport out via proton antiporter (periplasm)
   Co2+ [cytosol] + H+ [periplasm] + Potassium [periplasm] -> Co2+ [periplasm] + H+ [cytosol] + Potassium [cytosol]
   Genes: CL_bin_14_GM001387

9. D-alanine transport in via proton symport (periplasm)
   D-Alanine [periplasm] + H+ [periplasm] -> D-Alanine [cytosol] + H+ [cytosol]

10. FAD transporter, periplasm
   FAD [cytosol] -> FAD [periplasm]
   Genes: CL_bin_14_GM001497

11. Iron(II) transport out via antiport (periplasm)
   Fe2+ [cytosol] + H+ [periplasm] + Potassium [periplasm] -> Fe2+ [periplasm] + H+ [cytosol] + Potassium [cytosol]
   Genes: CL_bin_14_GM001387

12. Fructose transport via PEP:Pyr PTS (f6p generating) (periplasm)
   D-Fructose [periplasm] + Phosphoenolpyruvate [cytosol] -> D-Fructose 6-phosphate [cytosol] + Pyruvate [cytosol]
   Genes: CL_bin_14_GM000644 or (CL_bin_14_GM000644 and CL_bin_14_GM000974) or (CL_bin_14_GM000974 and CL_bin_14_GM000975)

13. D-fructose transport via PEP:Pyr PTS (periplasm)
   D-Fructose [periplasm] + Phosphoenolpyruvate [cytosol] -> D-Fructose 1-phosphate [cytosol] + Pyruvate [cytosol]
   Genes: CL_bin_14_GM000644

14. Sn-glycerol-3-phosphocholine transport via ABC system (periplasm)
   ATP [cytosol] + Sn-Glycero-3-phosphocholine [periplasm] + H2O [cytosol] -> ADP [cytosol] + Sn-Glycero-3-phosphocholine [cytosol] + H+ [cytosol] + Phosphate [cytosol]
   Genes: (CL_bin_14_GM000215 and CL_bin_14_GM001750 and CL_bin_14_GM001751) or (CL_bin_14_GM001204 and CL_bin_14_GM001750 and CL_bin_14_GM001751) or (CL_bin_14_GM001204 and CL_bin_14_GM001750 and CL_bin_14_GM001751 and CL_bin_14_GM001940)

15. Sn-glycerol-3-phosphoglycerol transport via ABC system (periplasm)
   ATP [cytosol] + Glycerophosphoglycerol [periplasm] + H2O [cytosol] -> ADP [cytosol] + Glycerophosphoglycerol [cytosol] + H+ [cytosol] + Phosphate [cytosol]
   Genes: (CL_bin_14_GM000215 and CL_bin_14_GM001750 and CL_bin_14_GM001751) or (CL_bin_14_GM001204 and CL_bin_14_GM001750 and CL_bin_14_GM001751) or (CL_bin_14_GM001204 and CL_bin_14_GM001750 and CL_bin_14_GM001751 and CL_bin_14_GM001940)

16. Sn-glycerol-3-phosphoethanolamine transport via ABC system (periplasm)
   ATP [cytosol] + Sn-Glycero-3-phospho-1-inositol [periplasm] + H2O [cytosol] -> ADP [cytosol] + Sn-Glycero-3-phospho-1-inositol [cytosol] + H+ [cytosol] + Phosphate [cytosol]
   Genes: (CL_bin_14_GM000215 and CL_bin_14_GM001750 and CL_bin_14_GM001751) or (CL_bin_14_GM001204 and CL_bin_14_GM001750 and CL_bin_14_GM001751) or (CL_bin_14_GM001204 and CL_bin_14_GM001750 and CL_bin_14_GM001751 and CL_bin_14_GM001940)

17. Sn-glycerol-3-phosphoserine transport via ABC system (periplasm)
   ATP [cytosol] + Glycerophosphoserine [periplasm] + H2O [cytosol] -> ADP [cytosol] + Glycerophosphoserine [cytosol] + H+ [cytosol] + Phosphate [cytosol]
   Genes: (CL_bin_14_GM000215 and CL_bin_14_GM001750 and CL_bin_14_GM001751) or (CL_bin_14_GM001204 and CL_bin_14_GM001750 and CL_bin_14_GM001751) or (CL_bin_14_GM001204 and CL_bin_14_GM001750 and CL_bin_14_GM001751 and CL_bin_14_GM001940)

18. D-galactose transport via ABC system (periplasm), EC 3.6.3.17
   ATP [cytosol] + D-Galactose [periplasm] + H2O [cytosol] -> ADP [cytosol] + D-Galactose [cytosol] + H+ [cytosol] + Phosphate [cytosol]
   Genes: CL_bin_14_GM001699 or (CL_bin_14_GM000352 and CL_bin_14_GM000353) or (CL_bin_14_GM000352 and CL_bin_14_GM000353 and CL_bin_14_GM000623)

19. D-glucose transport via ABC system (periplasm), EC 3.6.3.17
   ATP [cytosol] + D-Glucose [periplasm] + H2O [cytosol] -> ADP [cytosol] + D-Glucose [cytosol] + H+ [cytosol] + Phosphate [cytosol]
   Genes: CL_bin_14_GM001699 or (CL_bin_14_GM001293 and CL_bin_14_GM001294 and CL_bin_14_GM001295 and CL_bin_14_GM001556)

20. D-glucose transport via PEP:Pyr PTS (periplasm)
   D-Glucose [periplasm] + Phosphoenolpyruvate [cytosol] -> D-Glucose 6-phosphate [cytosol] + Pyruvate [cytosol]
   Genes: CL_bin_14_GM000644 or (CL_bin_14_GM000644 and CL_bin_14_GM000974) or (CL_bin_14_GM000974 and CL_bin_14_GM000975)

21. L-glutamate transport via ABC system (periplasm), EC 3.6.3.21
   ATP [cytosol] + L-Glutamate [periplasm] + H2O [cytosol] -> ADP [cytosol] + L-Glutamate [cytosol] + H+ [cytosol] + Phosphate [cytosol]
   Genes: CL_bin_14_GM000398

22. Sn-Glycerol 3-phosphate transport via ABC system (periplasm), EC 3.6.3.20
   ATP [cytosol] + Glycerol 3-phosphate [periplasm] + H2O [cytosol] -> ADP [cytosol] + Glycerol 3-phosphate [cytosol] + H+ [cytosol] + Phosphate [cytosol]
   Genes: (CL_bin_14_GM000215 and CL_bin_14_GM001750 and CL_bin_14_GM001751) or (CL_bin_14_GM001204 and CL_bin_14_GM001750 and CL_bin_14_GM001751) or (CL_bin_14_GM001204 and CL_bin_14_GM001750 and CL_bin_14_GM001751 and CL_bin_14_GM001940)

23. Glycerol transport via channel (periplasm)
   Glycerol [cytosol] <-> Glycerol [periplasm]
   Genes: none (spontaneous)

24. H2O transport via diffusion (periplasm)
   H2O [periplasm] <-> H2O [cytosol]
   Genes: none (spontaneous)

25. Hydrogen transport diffusion (periplasm)
   Hydrogen [periplasm] <-> Hydrogen [cytosol]
   Genes: CL_bin_14_GM001954 (can also be spontaneous)

26. Lactose transport via proton aniport (periplasm)
   H+ [periplasm] + Lactose [cytosol] -> H+ [cytosol] + Lactose [periplasm]

27. L-leucine transport via ABC system (periplasm)
   ATP [cytosol] + H2O [cytosol] + L-Leucine [periplasm] -> ADP [cytosol] + H+ [cytosol] + L-Leucine [cytosol] + Phosphate [cytosol]
   Genes: CL_bin_14_GM000398 or CL_bin_14_GM000961 or CL_bin_14_GM000962 or CL_bin_14_GM000963 or (CL_bin_14_GM000960 and CL_bin_14_GM000962) or (CL_bin_14_GM000960 and CL_bin_14_GM000961 and CL_bin_14_GM000962)

28. Melibiose transport in via symport (periplasm)
   H+ [periplasm] + Melibiose [periplasm] -> H+ [cytosol] + Melibiose [cytosol]
   Genes: CL_bin_14_GM000478

29. Methanol reversible transport via diffusion (periplasm)
   Methanol [periplasm] <-> Methanol [cytosol]
   Genes: none (spontaneous)

30. Manganese (Mn+2) transport in via proton symport (periplasm)
   H+ [periplasm] + Manganese [periplasm] -> H+ [cytosol] + Manganese [cytosol]
   Genes: CL_bin_14_GM000377

31. Nickel transport out via antiport (periplasm)
   H+ [periplasm] + Potassium [periplasm] + Nickel [cytosol] -> H+ [cytosol] + Potassium [cytosol] + Nickel [periplasm]
   Genes: CL_bin_14_GM001387

32. Phosphatidate transport via ABC system (n-C16:0, periplasm)
   ATP [cytosol] + H2O [cytosol] + 1,2-dihexadecanoyl-sn-glycerol 3-phosphate [cytosol] -> ADP [cytosol] + H+ [cytosol] + 1,2-dihexadecanoyl-sn-glycerol 3-phosphate [periplasm] + Phosphate [cytosol]
   Genes: CL_bin_14_GM000452 or CL_bin_14_GM001031 or CL_bin_14_GM001055 or CL_bin_14_GM001108

33. Phosphatidate transport via ABC system (n-C16:1, periplasm)
   ATP [cytosol] + H2O [cytosol] + 1,2-dihexadec-9-enoyl-sn-glycerol 3-phosphate [cytosol] -> ADP [cytosol] + H+ [cytosol] + 1,2-dihexadec-9-enoyl-sn-glycerol 3-phosphate [periplasm] + Phosphate [cytosol]
   Genes: CL_bin_14_GM000452 or CL_bin_14_GM001031 or CL_bin_14_GM001055 or CL_bin_14_GM001108

34. Phosphatidylethanolamine transport via ABC system (n-C14:1, periplasm)
   ATP [cytosol] + H2O [cytosol] + Phosphatidylethanolamine (ditetradec-7-enoyl, n-C14:1) [cytosol] -> ADP [cytosol] + H+ [cytosol] + Phosphatidylethanolamine (ditetradec-7-enoyl, n-C14:1) [periplasm] + Phosphate [cytosol]
   Genes: CL_bin_14_GM000452 or CL_bin_14_GM001031 or CL_bin_14_GM001055 or CL_bin_14_GM001108

35. Phosphatidylglycerol transport via ABC system (n-C12:0, periplasm)
   ATP [cytosol] + H2O [cytosol] + Phosphatidylglycerol (didodecanoyl, n-C12:0) [cytosol] -> ADP [cytosol] + H+ [cytosol] + Phosphatidylglycerol (didodecanoyl, n-C12:0) [periplasm] + Phosphate [cytosol]
   Genes: CL_bin_14_GM000452 or CL_bin_14_GM001031 or CL_bin_14_GM001055 or CL_bin_14_GM001108

36. Phosphatidylglycerol transport via ABC system (n-C16:0, periplasm)
   ATP [cytosol] + H2O [cytosol] + Phosphatidylglycerol (dihexadecanoyl, n-C16:0) [cytosol] -> ADP [cytosol] + H+ [cytosol] + Phosphatidylglycerol (dihexadecanoyl, n-C16:0) [periplasm] + Phosphate [cytosol]
   Genes: CL_bin_14_GM000452 or CL_bin_14_GM001031 or CL_bin_14_GM001055 or CL_bin_14_GM001108

37. Phosphatidylglycerophosphate transport via ABC system (n-C12:0, periplasm)
   ATP [cytosol] + H2O [cytosol] + Phosphatidylglycerophosphate (didodecanoyl, n-C12:0) [cytosol] -> ADP [cytosol] + H+ [cytosol] + Phosphatidylglycerophosphate (didodecanoyl, n-C12:0) [periplasm] + Phosphate [cytosol]
   Genes: CL_bin_14_GM000452 or CL_bin_14_GM001031 or CL_bin_14_GM001055 or CL_bin_14_GM001108

38. Phosphatidylglycerophosphate transport via ABC system (n-C16:0, periplasm)
   ATP [cytosol] + H2O [cytosol] + Phosphatidylglycerophosphate (dihexadecanoyl, n-C16:0) [cytosol] -> ADP [cytosol] + H+ [cytosol] + Phosphatidylglycerophosphate (dihexadecanoyl, n-C16:0) [periplasm] + Phosphate [cytosol]
   Genes: CL_bin_14_GM000452 or CL_bin_14_GM001031 or CL_bin_14_GM001055 or CL_bin_14_GM001108

39. Putrescine/ornithine antiporter (periplasm)
   Ornithine [cytosol] + Putrescine [periplasm] <-> Ornithine [periplasm] + Putrescine [cytosol]

40. Putrescine transport via ABC system (periplasm), EC 3.6.3.31
   ATP [cytosol] + H2O [cytosol] + Putrescine [periplasm] -> ADP [cytosol] + H+ [cytosol] + Phosphate [cytosol] + Putrescine [cytosol]
   Genes: CL_bin_14_GM000499 or CL_bin_14_GM000580 or CL_bin_14_GM001204 or CL_bin_14_GM001556 or (CL_bin_14_GM000580 and CL_bin_14_GM001665) or (CL_bin_14_GM001556 and CL_bin_14_GM001665)

41. R 3 Hydroxy acid transport diffusion C80   periplasm
   3 hydroxyoctanoic acid [periplasm] <-> 3 hydroxyoctanoic acid [cytosol]

42. D-ribose transport via ABC system (periplasm), EC 3.6.3.17
   ATP [cytosol] + H2O [cytosol] + D-Ribose [periplasm] -> ADP [cytosol] + H+ [cytosol] + Phosphate [cytosol] + D-Ribose [cytosol]
   Genes: CL_bin_14_GM000056 or CL_bin_14_GM000571 or (CL_bin_14_GM000352 and CL_bin_14_GM000353) or (CL_bin_14_GM000352 and CL_bin_14_GM000623) or (CL_bin_14_GM000056 and CL_bin_14_GM000057 and CL_bin_14_GM000571) or (CL_bin_14_GM000056 and CL_bin_14_GM000057 and CL_bin_14_GM001144) or (CL_bin_14_GM000056 and CL_bin_14_GM000057 and CL_bin_14_GM001699) or (CL_bin_14_GM000352 and CL_bin_14_GM000353 and CL_bin_14_GM000623)

43. Sucrose transport via PEP:Pyr  (periplasm)
   Phosphoenolpyruvate [cytosol] + Sucrose [periplasm] -> Pyruvate [cytosol] + Sucrose 6-phosphate [cytosol]
   Genes: CL_bin_14_GM000644

44. D Tagatose transport via PEPPyr PTS periplasm
   Phosphoenolpyruvate [cytosol] + D-Tagatose [periplasm] -> Pyruvate [cytosol] + D-Tagatose-1-phosphate [cytosol]
   Genes: CL_bin_14_GM000644

45. L-valine transport via ABC system (periplasm)
   ATP [cytosol] + H2O [cytosol] + L-Valine [periplasm] -> ADP [cytosol] + H+ [cytosol] + Phosphate [cytosol] + L-Valine [cytosol]
   Genes: CL_bin_14_GM000398 or CL_bin_14_GM000961 or CL_bin_14_GM000962 or CL_bin_14_GM000963 or (CL_bin_14_GM000960 and CL_bin_14_GM000962) or (CL_bin_14_GM000960 and CL_bin_14_GM000961 and CL_bin_14_GM000962)

46. L-xylulose transport in via proton symport (periplasm)
   H+ [periplasm] + L-Xylulose [periplasm] -> H+ [cytosol] + L-Xylulose [cytosol]

47. D-xylose transport via ABC system (periplasm)
   ATP [cytosol] + H2O [cytosol] + D-Xylose [periplasm] -> ADP [cytosol] + H+ [cytosol] + Phosphate [cytosol] + D-Xylose [cytosol]
   Genes: CL_bin_14_GM001698 and CL_bin_14_GM001699 and CL_bin_14_GM001700

48. Zinc transport out via antiport (periplasm)
   H+ [periplasm] + Potassium [periplasm] + Zinc [cytosol] -> H+ [cytosol] + Potassium [cytosol] + Zinc [periplasm]
   Genes: CL_bin_14_GM001387

49. Arginine/agmatine antiport (periplasm)
   Agmatine [cytosol] + L-Arginine [periplasm] <-> Agmatine [periplasm] + L-Arginine [cytosol]

50. L-arginine transport out via proton antiport (cytoplasm to periplasm)
   L-Arginine [cytosol] + H+ [periplasm] -> L-Arginine [periplasm] + H+ [cytosol]

51. L-arginine transport via ABC system (periplasm), EC 3.6.3.21
   L-Arginine [periplasm] + ATP [cytosol] + H2O [cytosol] -> ADP [cytosol] + L-Arginine [cytosol] + H+ [cytosol] + Phosphate [cytosol]
   Genes: CL_bin_14_GM000398 or CL_bin_14_GM000425 or CL_bin_14_GM001510

52. D-arabinose transport via ABC system (periplasm)
   D Arabinose [periplasm] + ATP [cytosol] + H2O [cytosol] -> ADP [cytosol] + D Arabinose [cytosol] + H+ [cytosol] + Phosphate [cytosol]
   Genes: CL_bin_14_GM001146

53. D-arabinose transport via proton antiport (periplasm)
   D Arabinose [cytosol] + H+ [periplasm] -> D Arabinose [periplasm] + H+ [cytosol]

54. Glutathione export via ABC system (cytoplasm to periplasm)
   ATP [cytosol] + Reduced glutathione [cytosol] + H2O [cytosol] -> ADP [cytosol] + Reduced glutathione [periplasm] + H+ [cytosol] + Phosphate [cytosol]
   Genes: CL_bin_14_GM000452

55. Reduced glutathione via ABC system (periplasm)
   ATP [cytosol] + Reduced glutathione [periplasm] + H2O [cytosol] -> ADP [cytosol] + Reduced glutathione [cytosol] + H+ [cytosol] + Phosphate [cytosol]
   Genes: CL_bin_14_GM000240 and CL_bin_14_GM001003 and CL_bin_14_GM001818

56. Protoheme transport via ABC system  periplasm to cytosol
   ATP [cytosol] + H2O [cytosol] + Protoheme [periplasm] -> ADP [cytosol] + H+ [cytosol] + Protoheme [cytosol] + Phosphate [cytosol]
   Genes: CL_bin_14_GM000150

57. Protoheme transport via ABC system (periplasm), EC 3.6.3.41
   ATP [cytosol] + H2O [cytosol] + Protoheme [cytosol] -> ADP [cytosol] + H+ [cytosol] + Protoheme [periplasm] + Phosphate [cytosol]
   Genes: CL_bin_14_GM000015

58. Spermidine transport via ABC system (periplasm), EC 3.6.3.31
   ATP [cytosol] + H2O [cytosol] + Spermidine [periplasm] -> ADP [cytosol] + H+ [cytosol] + Phosphate [cytosol] + Spermidine [cytosol]
   Genes: CL_bin_14_GM000580 or CL_bin_14_GM001204 or (CL_bin_14_GM000580 and CL_bin_14_GM001665) or (CL_bin_14_GM001556 and CL_bin_14_GM001665)

59. Spermidine transport out via proton antiport (periplasm)
   H+ [periplasm] + Spermidine [cytosol] -> H+ [cytosol] + Spermidine [periplasm]

60. L-threonine transport via ABC system (periplasm)
   ATP [cytosol] + H2O [cytosol] + L-Threonine [periplasm] -> ADP [cytosol] + H+ [cytosol] + Phosphate [cytosol] + L-Threonine [cytosol]
   Genes: CL_bin_14_GM000961 or CL_bin_14_GM000962 or (CL_bin_14_GM000960 and CL_bin_14_GM000962) or (CL_bin_14_GM000960 and CL_bin_14_GM000961 and CL_bin_14_GM000962)

61. L-threonine efflux transport via proton antiport (periplasm)
   H+ [periplasm] + L-Threonine [cytosol] -> H+ [cytosol] + L-Threonine [periplasm]

Genes: CL_bin_14_GM000241, CL_bin_14_GM001711, CL_bin_14_GM000109, CL_bin_14_GM000110, CL_bin_14_GM000224, CL_bin_14_GM001263, CL_bin_14_GM001380, CL_bin_14_GM001003, CL_bin_14_GM001153, CL_bin_14_GM000990, CL_bin_14_GM000398, CL_bin_14_GM000425, CL_bin_14_GM001510, CL_bin_14_GM001387, CL_bin_14_GM001146, CL_bin_14_GM001497, CL_bin_14_GM000644, CL_bin_14_GM000974, CL_bin_14_GM000975, CL_bin_14_GM000215, CL_bin_14_GM001750, CL_bin_14_GM001751, CL_bin_14_GM001204, CL_bin_14_GM001940, CL_bin_14_GM001699, CL_bin_14_GM000352, CL_bin_14_GM000353, CL_bin_14_GM000623, CL_bin_14_GM001293, CL_bin_14_GM001294, CL_bin_14_GM001295, CL_bin_14_GM001556, CL_bin_14_GM000452, CL_bin_14_GM000240, CL_bin_14_GM001818, CL_bin_14_GM001954, CL_bin_14_GM000961, CL_bin_14_GM000962, CL_bin_14_GM000963, CL_bin_14_GM000960, CL_bin_14_GM000478, CL_bin_14_GM000377, CL_bin_14_GM001031, CL_bin_14_GM001055, CL_bin_14_GM001108, CL_bin_14_GM000150, CL_bin_14_GM000015, CL_bin_14_GM000499, CL_bin_14_GM000580, CL_bin_14_GM001665, CL_bin_14_GM000056, CL_bin_14_GM000571, CL_bin_14_GM000057, CL_bin_14_GM001144, CL_bin_14_GM001698, CL_bin_14_GM001700

Subsystem: Transport, Inner Membrane